Metabolic pathways - Misgurnus anguillicaudatus (oriental weatherfish) (part 2 of 13)
KEGG pathway manu01100
Organism: Misgurnus anguillicaudatus (oriental weatherfish) (Eukaryotes > Animals > Fishes > Cypriniformes)
Derived from the reference map by orthology, which does not show that the pathway is active here.

[N-glycan precursor biosynthesis (module M00055, complete in this genome)]
(11) (GlcNAc)2 (Man)8 (PP-Dol)1 <=> (GlcNAc)2 (Man)9 (PP-Dol)1. Dolichyl phosphate D-mannose + G10597 <=> Dolichyl phosphate + G00007 (R06261, EC 2.4.1.261). Catalysed by alpha-1,2-mannosyltransferase: alg9.
(12) From the substrate of step 1: Dolichyl phosphate <=> Dolichyl beta-D-glucosyl phosphate. UDP-glucose + Dolichyl phosphate <=> UDP + Dolichyl beta-D-glucosyl phosphate (R01005, EC 2.4.1.117). Catalysed by dolichyl-phosphate beta-glucosyltransferase: alg5 (129446778).
(13) Dolichyl beta-D-glucosyl phosphate + (GlcNAc)2 (Man)9 (PP-Dol)1 <=> (Glc)1 (GlcNAc)2 (Man)9 (PP-Dol)1. Dolichyl D-glucosyl phosphate + G00007 <=> Dolichyl phosphate + G10598 (R06262, EC 2.4.1.267). Catalysed by alpha-1,3-glucosyltransferase: alg6 (129450081).
(14) (Glc)1 (GlcNAc)2 (Man)9 (PP-Dol)1 <=> (Glc)2 (GlcNAc)2 (Man)9 (PP-Dol)1. Dolichyl D-glucosyl phosphate + G10598 <=> Dolichyl phosphate + G10599 (R06263, EC 2.4.1.265). Catalysed by alpha-1,3-glucosyltransferase: alg8 (129424305).
(15) (Glc)2 (GlcNAc)2 (Man)9 (PP-Dol)1 <=> (Glc)3 (GlcNAc)2 (Man)9 (PP-Dol)1. Dolichyl D-glucosyl phosphate + G10599 <=> Dolichyl phosphate + G00008 (R06264, EC 2.4.1.256). Catalysed by alpha-1,2-glucosyltransferase: alg10 (129431682).

[Citrate cycle (TCA cycle, Krebs cycle) (module M00009, complete in this genome)]
(1) Acetyl-CoA + Oxaloacetate <=> Citrate. Citrate + CoA <=> Acetyl-CoA + H2O + Oxaloacetate (R00351, EC 2.3.3.1). Catalysed by citrate synthase: cs (129430518).
(2) Citrate <=> Isocitrate. Citrate <=> cis-Aconitate + H2O (R01325, EC 4.2.1.3). Catalysed by aconitate hydratase: aco2 (129420676), aco1 (129449918). Then: Isocitrate <=> cis-Aconitate + H2O (R01900, EC 4.2.1.3). Catalysed by aconitate hydratase: aco2, aco1. Alternatively: Citrate <=> Isocitrate (R01324, EC 4.2.1.3). Catalysed by aconitate hydratase: aco2, aco1.
(3) Isocitrate <=> 2-Oxoglutarate. Isocitrate + NADP+ <=> Oxalosuccinate + NADPH + H+ (R01899, EC 1.1.1.42). Catalysed by isocitrate dehydrogenase: idh2 (129419010), idh1 (129452454), 129452455. Then: Oxalosuccinate <=> 2-Oxoglutarate + CO2 (R00268, EC 1.1.1.42). Catalysed by isocitrate dehydrogenase: idh2, idh1, 129452455. Alternatively: Isocitrate + NADP+ <=> 2-Oxoglutarate + CO2 + NADPH + H+ (R00267, EC 1.1.1.42). Catalysed by isocitrate dehydrogenase: idh2, idh1, 129452455. Alternatively: Isocitrate + NAD+ <=> 2-Oxoglutarate + CO2 + NADH + H+ (R00709, EC 1.1.1.41). Catalysed by isocitrate dehydrogenase (NAD+): idh3b (129423636), 129430272, idh3g (129431107), idh3a (129433873).
(4) 2-Oxoglutarate + Enzyme N6-(lipoyl)lysine => [Dihydrolipoyllysine-residue succinyltransferase] S-succinyldihydrolipoyllysine. 2-Oxoglutarate + Thiamin diphosphate <=> 3-Carboxy-1-hydroxypropyl-ThPP + CO2 (R00621, EC 1.2.4.2). Catalysed by 2-oxoglutarate dehydrogenase E1 component: ogdha (129413560), ogdhb (129446490). Then: 3-Carboxy-1-hydroxypropyl-ThPP + Enzyme N6-(lipoyl)lysine <=> [Dihydrolipoyllysine-residue succinyltransferase] S-succinyldihydrolipoyllysine + Thiamin diphosphate (R03316, EC 1.2.4.2). Catalysed by 2-oxoglutarate dehydrogenase E1 component: ogdha, ogdhb. Alternatively: 2-Oxoglutarate + Enzyme N6-(lipoyl)lysine <=> [Dihydrolipoyllysine-residue succinyltransferase] S-succinyldihydrolipoyllysine + CO2 (R01700, EC 1.2.4.2). Catalysed by 2-oxoglutarate dehydrogenase E1 component: ogdha, ogdhb.
(5) [Dihydrolipoyllysine-residue succinyltransferase] S-succinyldihydrolipoyllysine => Succinyl-CoA + Enzyme N6-(dihydrolipoyl)lysine. Succinyl-CoA + Enzyme N6-(dihydrolipoyl)lysine <=> CoA + [Dihydrolipoyllysine-residue succinyltransferase] S-succinyldihydrolipoyllysine (R02570, EC 2.3.1.61). Catalysed by 2-oxoglutarate dehydrogenase E2 component (dihydrolipoamide succinyltransferase): dlst (129417889).
(6) Enzyme N6-(dihydrolipoyl)lysine <=> Enzyme N6-(lipoyl)lysine. Enzyme N6-(dihydrolipoyl)lysine + NAD+ <=> Enzyme N6-(lipoyl)lysine + NADH + H+ (R07618, EC 1.8.1.4). Catalysed by dihydrolipoyl dehydrogenase: dld (129434140).
(7) Succinyl-CoA <=> Succinate. GTP + Succinate + CoA <=> GDP + Orthophosphate + Succinyl-CoA (R00432, EC 6.2.1.4). Catalysed by succinyl-CoA synthetase alpha subunit: suclg1 (129444257); succinyl-CoA synthetase beta subunit: suclg2 (129427426), sucla2 (129449870). Alternatively: ITP + Succinate + CoA <=> IDP + Orthophosphate + Succinyl-CoA (R00727, EC 6.2.1.4). Catalysed by succinyl-CoA synthetase alpha subunit: suclg1; succinyl-CoA synthetase beta subunit: suclg2, sucla2.
(8) Succinate <=> Fumarate. Quinone + Succinate <=> Hydroquinone + Fumarate (R02164, EC 1.3.5.1). Catalysed by succinate dehydrogenase (ubiquinone) flavoprotein subunit: sdha (129456048); succinate dehydrogenase (ubiquinone) iron-sulfur subunit: 129430439, sdhb (129453230); succinate dehydrogenase (ubiquinone) cytochrome b560 subunit: sdhc (129441400); succinate dehydrogenase (ubiquinone) membrane anchor subunit: sdhdb (129437968).
(9) Fumarate <=> (S)-Malate. (S)-Malate <=> Fumarate + H2O (R01082, EC 4.2.1.2). Catalysed by fumarate hydratase, class II: fh (129421317).
(10) (S)-Malate <=> Oxaloacetate. (S)-Malate + NAD+ <=> Oxaloacetate + NADH + H+ (R00342, EC 1.1.1.37). Catalysed by malate dehydrogenase: mdh1ab (129417666), mdh1aa (129444105); malate dehydrogenase: mdh2 (129446810).

[Pentose phosphate pathway (Pentose phosphate cycle) (module M00004, complete in this genome)]
(1) beta-D-Glucose 6-phosphate <=> D-Glucono-1,5-lactone 6-phosphate. beta-D-Glucose 6-phosphate + NADP+ <=> D-Glucono-1,5-lactone 6-phosphate + NADPH + H+ (R02736, EC 1.1.1.363, 1.1.1.49). Catalysed by glucose-6-phosphate 1-dehydrogenase: g6pd (129430839); hexose-6-phosphate dehydrogenase: h6pd (129449933). Alternatively: beta-D-Glucose 6-phosphate + NAD+ <=> D-Glucono-1,5-lactone 6-phosphate + NADH + H+ (R10907, EC 1.1.1.363). Catalysed by glucose-6-phosphate 1-dehydrogenase: g6pd.
(2) D-Glucono-1,5-lactone 6-phosphate <=> 6-Phospho-D-gluconate. D-Glucono-1,5-lactone 6-phosphate + H2O <=> 6-Phospho-D-gluconate (R02035, EC 3.1.1.31). Catalysed by 6-phosphogluconolactonase: pgls (129423702), pgls (129435988); hexose-6-phosphate dehydrogenase: h6pd.
(3) 6-Phospho-D-gluconate <=> D-Ribulose 5-phosphate. 6-Phospho-D-gluconate + NADP+ <=> D-Ribulose 5-phosphate + CO2 + NADPH + H+ (R01528, EC 1.1.1.44). Catalysed by 6-phosphogluconate dehydrogenase: pgd (129430761). Alternatively: 6-Phospho-D-gluconate + NAD+ <=> D-Ribulose 5-phosphate + CO2 + NADH + H+ (R10221, EC 1.1.1.343). Catalysed by 6-phosphogluconate dehydrogenase: pgd.
(4) D-Ribulose 5-phosphate <=> D-Xylulose 5-phosphate (R01529, EC 5.1.3.1). Catalysed by ribulose-phosphate 3-epimerase: rpe (129452238).
(5) From the product of step 3: D-Ribulose 5-phosphate <=> D-Ribose 5-phosphate. D-Ribose 5-phosphate <=> D-Ribulose 5-phosphate (R01056, EC 5.3.1.6). Catalysed by ribose 5-phosphate isomerase A: rpia (129416504).
(6) D-Ribose 5-phosphate + D-Xylulose 5-phosphate <=> Sedoheptulose 7-phosphate + D-Glyceraldehyde 3-phosphate. Sedoheptulose 7-phosphate + D-Glyceraldehyde 3-phosphate <=> D-Ribose 5-phosphate + D-Xylulose 5-phosphate (R01641, EC 2.2.1.1). Catalysed by transketolase: tkta (129427440), tktb (129430528).
(7) Sedoheptulose 7-phosphate + D-Glyceraldehyde 3-phosphate <=> D-Erythrose 4-phosphate + D-Fructose 6-phosphate (R08575, EC 2.2.1.2). Catalysed by transaldolase: taldo1 (129418616).
(8) D-Erythrose 4-phosphate + D-Xylulose 5-phosphate <=> D-Fructose 6-phosphate + D-Glyceraldehyde 3-phosphate. D-Fructose 6-phosphate + D-Glyceraldehyde 3-phosphate <=> D-Erythrose 4-phosphate + D-Xylulose 5-phosphate (R01067, EC 2.2.1.1). Catalysed by transketolase: tkta, tktb.
(9) D-Fructose 6-phosphate <=> alpha-D-Glucose 6-phosphate. alpha-D-Glucose 6-phosphate <=> D-Fructose 6-phosphate (R13199, EC 5.3.1.9). Catalysed by glucose-6-phosphate isomerase: gpib (129419670), gpia (129433846).
(10) alpha-D-Glucose 6-phosphate <=> beta-D-Glucose 6-phosphate (R02739, EC 5.3.1.9). Catalysed by glucose-6-phosphate isomerase: gpib, gpia.

[Glycolysis (Embden-Meyerhof pathway), glucose => pyruvate (module M00001, complete in this genome)]
(1) alpha-D-Glucose <=> alpha-D-Glucose 6-phosphate. ATP + alpha-D-Glucose <=> ADP + alpha-D-Glucose 6-phosphate (R01786, EC 2.7.1.1, 2.7.1.2). Catalysed by hexokinase: hkdc1 (129415414), hk1 (129415416), hk2 (129439740); glucokinase: gck (129414448). Alternatively: alpha-D-Glucose + ADP <=> alpha-D-Glucose 6-phosphate + AMP (R09085, EC 2.7.1.147). Catalysed by ADP-dependent glucokinase: adpgk2 (129417898), adpgk (129433967).
(2) alpha-D-Glucose 6-phosphate <=> D-Fructose 6-phosphate. Reaction R13199 (gpib, gpia), as in step 9 of module M00004.
(3) D-Fructose 6-phosphate <=> D-Fructose 1,6-bisphosphate. ATP + D-Fructose 6-phosphate <=> ADP + D-Fructose 1,6-bisphosphate (R00756, EC 2.7.1.11). Catalysed by 6-phosphofructokinase 1: pfkpa (129425946), pfklb (129427395), pfkma (129431411), pfkpb (129443213), pfkmb (129449998), pfkla (129451866), 141351084.
(4) D-Fructose 1,6-bisphosphate <=> Glycerone phosphate + D-Glyceraldehyde 3-phosphate (R01068, EC 4.1.2.13). Catalysed by fructose-bisphosphate aldolase, class I: aldoab (129421092), aldob (129421909), aldocb (129423914), aldoaa (129433056), aldoca (129437817).
(5) Glycerone phosphate <=> D-Glyceraldehyde 3-phosphate. D-Glyceraldehyde 3-phosphate <=> Glycerone phosphate (R01015, EC 5.3.1.1). Catalysed by triosephosphate isomerase (TIM): tpi1b (129447873), tpi1a (129455251).
(6) D-Glyceraldehyde 3-phosphate <=> 3-Phospho-D-glyceroyl phosphate. D-Glyceraldehyde 3-phosphate + Orthophosphate + NAD+ <=> 3-Phospho-D-glyceroyl phosphate + NADH + H+ (R01061, EC 1.2.1.12). Catalysed by glyceraldehyde 3-phosphate dehydrogenase (phosphorylating): gapdh (129447771); glyceraldehyde-3-phosphate dehydrogenase (phosphorylating), spermatogenic: gapdhs (129448621).
(7) 3-Phospho-D-glyceroyl phosphate <=> 3-Phospho-D-glycerate. ATP + 3-Phospho-D-glycerate <=> ADP + 3-Phospho-D-glyceroyl phosphate (R01512, EC 2.7.2.3). Catalysed by phosphoglycerate kinase: pgk1 (129424165).
(8) 3-Phospho-D-glycerate <=> 2-Phospho-D-glycerate. 2-Phospho-D-glycerate <=> 3-Phospho-D-glycerate (R01518, EC 5.4.2.11). Catalysed by 2,3-bisphosphoglycerate-dependent phosphoglycerate mutase: pgam1a (129416021), pgam2 (129424123), pgam1b (129443947); bisphosphoglycerate/phosphoglycerate mutase: bpgm (129433957).
(9) 2-Phospho-D-glycerate <=> Phosphoenolpyruvate. 2-Phospho-D-glycerate <=> Phosphoenolpyruvate + H2O (R00658, EC 4.2.1.11). Catalysed by enolase 1/2/3: eno3 (129430857), eno1a (129430986), eno1b (129450538), eno2 (129455132); enolase 4: eno4 (129417863).
(10) Phosphoenolpyruvate <=> Pyruvate. ATP + Pyruvate <=> ADP + Phosphoenolpyruvate (R00200, EC 2.7.1.40). Catalysed by pyruvate kinase: pkma (129419061), pkmb (129433768), pklr (129448949).

[O-glycan biosynthesis, mannose type (core M3) (module M00872, complete in this genome)]
(1) Dolichyl phosphate D-mannose + [Protein]-L-serine <=> (Man)1 (Ser/Thr)1. Dolichyl phosphate D-mannose + [Protein]-L-serine <=> Dolichyl phosphate + G13027 (R07620, EC 2.4.1.109). Catalysed by dolichyl-phosphate-mannose-protein mannosyltransferase: pomt2 (129417991), pomt1 (129440746).
(2) (Man)1 (Ser/Thr)1 <=> (GlcNAc)1 (Man)1 (Ser/Thr)1. UDP-N-acetyl-D-glucosamine + G13027 <=> UDP + G13087 (R11407, EC 2.4.1.312). Catalysed by protein O-mannose beta-1,4-N-acetylglucosaminyltransferase: pomgnt2 (129448743).
(3) (GlcNAc)1 (Man)1 (Ser/Thr)1 <=> O-mannose core M3. G13087 + UDP-N-acetyl-D-galactosamine <=> O-mannose core M3 + UDP (R12292, EC 2.4.1.313). Catalysed by beta-1,3-N-acetylgalactosaminyltransferase 2: b3galnt2 (129415478).
(4) O-mannose core M3 <=> Phospho-core M3. O-mannose core M3 + ATP <=> Phospho-core M3 + ADP (R12293, EC 2.7.1.183). Catalysed by glycoprotein-mannosyl O6-kinase: pomk (129416640).
(5) New starting compound: CTP + D-Ribitol 5-phosphate <=> CDP-ribitol. CTP + D-Ribitol 5-phosphate <=> Diphosphate + CDP-ribitol (R02921, EC 2.7.7.40). Catalysed by D-ribitol-5-phosphate cytidylyltransferase: crppa (129438310).
(6) CDP-ribitol + Phospho-core M3 <=> (GalNAc)1 (GlcNAc)1 (Man)1 (Rib-ol)1 (P)2 (Ser/Thr)1. Phospho-core M3 + CDP-ribitol <=> G13093 + CMP (R12294, EC 2.7.8.-). Catalysed by fukutin: fktn (129440826).
(7) (GalNAc)1 (GlcNAc)1 (Man)1 (Rib-ol)1 (P)2 (Ser/Thr)1 <=> (GalNAc)1 (GlcNAc)1 (Man)1 (Rib-ol)2 (P)3 (Ser/Thr)1. G13093 + CDP-ribitol <=> G13094 + CMP (R12295, EC 2.7.8.-). Catalysed by fukutin-related protein: fkrp (129437717).
(8) (GalNAc)1 (GlcNAc)1 (Man)1 (Rib-ol)2 (P)3 (Ser/Thr)1 <=> (GalNAc)1 (GlcNAc)1 (Man)1 (Rib-ol)2 (Xyl)1 (P)3 (Ser/Thr)1. UDP-D-xylose + G13094 <=> UDP + G13095 (R12244, EC 2.4.2.61). Catalysed by alpha-dystroglycan beta1,4-xylosyltransferase: rxylt1 (129419722).
(9) (GalNAc)1 (GlcNAc)1 (Man)1 (Rib-ol)2 (Xyl)1 (P)3 (Ser/Thr)1 <=> (GalNAc)1 (GlcA)1 (GlcNAc)1 (Man)1 (Rib-ol)2 (Xyl)1 (P)3 (Ser/Thr)1. G13095 + UDP-D-glucuronate <=> G13096 + UDP (R12296, EC 2.4.1.-). Catalysed by beta-1,4-glucuronyltransferase 1: b4gat1 (129436930).
(10) (GalNAc)1 (GlcA)1 (GlcNAc)1 (Man)1 (Rib-ol)2 (Xyl)1 (P)3 (Ser/Thr)1 <=> (GalNAc)1 (GlcA)1 (GlcNAc)1 (Man)1 (Rib-ol)2 (Xyl)2 (P)3 (Ser/Thr)1. G13096 + UDP-D-xylose <=> G13097 + UDP (R12297, EC 2.4.2.-). Catalysed by glycosyltransferase-like protein LARGE: large2 (129418849), 129432631, large1 (129432675).
(11) (GalNAc)1 (GlcA)1 (GlcNAc)1 (Man)1 (Rib-ol)2 (Xyl)2 (P)3 (Ser/Thr)1 <=> (GalNAc)1 (GlcA)2 (GlcNAc)1 (Man)1 (Rib-ol)2 (Xyl)2 (P)3 (Ser/Thr)1. G13097 + UDP-D-glucuronate <=> G13098 + UDP (R12298, EC 2.4.1.-). Catalysed by glycosyltransferase-like protein LARGE: large2, 129432631, large1.

[De novo purine biosynthesis, PRPP + glutamine => IMP (module M00048, complete in this genome)]
(1) 5-Phospho-alpha-D-ribose 1-diphosphate + L-Glutamine <=> 5-Phosphoribosylamine. 5-Phosphoribosylamine + Diphosphate + L-Glutamate <=> L-Glutamine + 5-Phospho-alpha-D-ribose 1-diphosphate + H2O (R01072, EC 2.4.2.14). Catalysed by amidophosphoribosyltransferase: ppat (129429253).
(2) 5-Phosphoribosylamine <=> 5'-Phosphoribosylglycinamide. ATP + 5-Phosphoribosylamine + Glycine <=> ADP + Orthophosphate + 5'-Phosphoribosylglycinamide (R04144, EC 6.3.4.13). Catalysed by phosphoribosylamine--glycine ligase / phosphoribosylglycinamide formyltransferase / phosphoribosylformylglycinamidine cyclo-ligase: gart (129445126).
(3) 5'-Phosphoribosylglycinamide <=> 5'-Phosphoribosyl-N-formylglycinamide. 10-Formyltetrahydrofolate + 5'-Phosphoribosylglycinamide <=> Tetrahydrofolate + 5'-Phosphoribosyl-N-formylglycinamide (R04325, EC 2.1.2.2). Catalysed by phosphoribosylamine--glycine ligase / phosphoribosylglycinamide formyltransferase / phosphoribosylformylglycinamidine cyclo-ligase: gart.
(4) 5'-Phosphoribosyl-N-formylglycinamide <=> 2-(Formamido)-N1-(5'-phosphoribosyl)acetamidine. ATP + 5'-Phosphoribosyl-N-formylglycinamide + L-Glutamine + H2O <=> ADP + Orthophosphate + 2-(Formamido)-N1-(5'-phosphoribosyl)acetamidine + L-Glutamate (R04463, EC 6.3.5.3). Catalysed by phosphoribosylformylglycinamidine synthase: pfas (129429600).
(5) 2-(Formamido)-N1-(5'-phosphoribosyl)acetamidine <=> Aminoimidazole ribotide. ATP + 2-(Formamido)-N1-(5'-phosphoribosyl)acetamidine <=> ADP + Orthophosphate + Aminoimidazole ribotide (R04208, EC 6.3.3.1). Catalysed by phosphoribosylamine--glycine ligase / phosphoribosylglycinamide formyltransferase / phosphoribosylformylglycinamidine cyclo-ligase: gart.
(6) Aminoimidazole ribotide <=> 5-Carboxyamino-1-(5-phospho-D-ribosyl)imidazole. Reaction R07404. No gene is listed for this step.
(7) 5-Carboxyamino-1-(5-phospho-D-ribosyl)imidazole <=> 1-(5-Phospho-D-ribosyl)-5-amino-4-imidazolecarboxylate. Reaction R07405. No gene is listed for this step.
Alternative to steps 6-7: Aminoimidazole ribotide <=> 1-(5-Phospho-D-ribosyl)-5-amino-4-imidazolecarboxylate. 1-(5-Phospho-D-ribosyl)-5-amino-4-imidazolecarboxylate <=> Aminoimidazole ribotide + CO2 (R04209, EC 4.1.1.21). Catalysed by phosphoribosylaminoimidazole carboxylase / phosphoribosylaminoimidazole-succinocarboxamide synthase: paics (129429251).
(8) 1-(5-Phospho-D-ribosyl)-5-amino-4-imidazolecarboxylate <=> 1-(5'-Phosphoribosyl)-5-amino-4-(N-succinocarboxamide)-imidazole. ATP + 1-(5-Phospho-D-ribosyl)-5-amino-4-imidazolecarboxylate + L-Aspartate <=> ADP + Orthophosphate + 1-(5'-Phosphoribosyl)-5-amino-4-(N-succinocarboxamide)-imidazole (R04591, EC 6.3.2.6). Catalysed by phosphoribosylaminoimidazole carboxylase / phosphoribosylaminoimidazole-succinocarboxamide synthase: paics.
(9) 1-(5'-Phosphoribosyl)-5-amino-4-(N-succinocarboxamide)-imidazole <=> 1-(5'-Phosphoribosyl)-5-amino-4-imidazolecarboxamide. 1-(5'-Phosphoribosyl)-5-amino-4-(N-succinocarboxamide)-imidazole <=> Fumarate + 1-(5'-Phosphoribosyl)-5-amino-4-imidazolecarboxamide (R04559, EC 4.3.2.2). Catalysed by adenylosuccinate lyase: adsl (129436445).
(10) 1-(5'-Phosphoribosyl)-5-amino-4-imidazolecarboxamide <=> 1-(5'-Phosphoribosyl)-5-formamido-4-imidazolecarboxamide. 10-Formyltetrahydrofolate + 1-(5'-Phosphoribosyl)-5-amino-4-imidazolecarboxamide <=> Tetrahydrofolate + 1-(5'-Phosphoribosyl)-5-formamido-4-imidazolecarboxamide (R04560, EC 2.1.2.3). Catalysed by phosphoribosylaminoimidazolecarboxamide formyltransferase / IMP cyclohydrolase: atic (129445062).
(11) 1-(5'-Phosphoribosyl)-5-formamido-4-imidazolecarboxamide <=> IMP. IMP + H2O <=> 1-(5'-Phosphoribosyl)-5-formamido-4-imidazolecarboxamide (R01127, EC 3.5.4.10). Catalysed by phosphoribosylaminoimidazolecarboxamide formyltransferase / IMP cyclohydrolase: atic.

[Lysine degradation, lysine => saccharopine => acetoacetyl-CoA (module M00032, complete in this genome)]
(1) L-Lysine <=> N6-(L-1,3-Dicarboxypropyl)-L-lysine. N6-(L-1,3-Dicarboxypropyl)-L-lysine + NADP+ + H2O <=> L-Lysine + 2-Oxoglutarate + NADPH + H+ (R00716, EC 1.5.1.8). Catalysed by alpha-aminoadipic semialdehyde synthase: aass (129433156).
(2) N6-(L-1,3-Dicarboxypropyl)-L-lysine <=> L-2-Aminoadipate 6-semialdehyde. N6-(L-1,3-Dicarboxypropyl)-L-lysine + NAD+ + H2O <=> L-Glutamate + L-2-Aminoadipate 6-semialdehyde + NADH + H+ (R02313, EC 1.5.1.9). Catalysed by alpha-aminoadipic semialdehyde synthase: aass.
(3) L-2-Aminoadipate 6-semialdehyde <=> L-2-Aminoadipate. L-2-Aminoadipate 6-semialdehyde + NAD+ + H2O <=> L-2-Aminoadipate + NADH + H+ (R03102, EC 1.2.1.31). Catalysed by aldehyde dehydrogenase family 7 member A1: aldh7a1 (129446086). Alternatively: L-2-Aminoadipate 6-semialdehyde + NADP+ + H2O <=> L-2-Aminoadipate + NADPH + H+ (R03103, EC 1.2.1.31). Catalysed by aldehyde dehydrogenase family 7 member A1: aldh7a1.
(4) L-2-Aminoadipate <=> 2-Oxoadipate. L-2-Aminoadipate + 2-Oxoglutarate <=> 2-Oxoadipate + L-Glutamate (R01939, EC 2.6.1.39). Catalysed by kynurenine/2-aminoadipate aminotransferase: aadat (129436841).
(5) 2-Oxoadipate + Enzyme N6-(lipoyl)lysine => [Dihydrolipoyllysine-residue succinyltransferase] S-glutaryldihydrolipoyllysine. 2-Oxoadipate + Enzyme N6-(lipoyl)lysine <=> [Dihydrolipoyllysine-residue succinyltransferase] S-glutaryldihydrolipoyllysine + CO2 (R01940, EC 1.2.4.-). Catalysed by 2-oxoadipate dehydrogenase E1 component: dhtkd1 (129434080). Alternatively: 2-Oxoadipate + Thiamin diphosphate <=> 4-Carboxy-1-hydroxybutyryl-ThPP + CO2 (R13166, EC 1.2.4.-). Catalysed by 2-oxoadipate dehydrogenase E1 component: dhtkd1. Then: 4-Carboxy-1-hydroxybutyryl-ThPP + Enzyme N6-(lipoyl)lysine <=> [Dihydrolipoyllysine-residue succinyltransferase] S-glutaryldihydrolipoyllysine + Thiamin diphosphate (R13167, EC 1.2.4.-). Catalysed by 2-oxoadipate dehydrogenase E1 component: dhtkd1.
(6) [Dihydrolipoyllysine-residue succinyltransferase] S-glutaryldihydrolipoyllysine => Glutaryl-CoA. Glutaryl-CoA + Enzyme N6-(dihydrolipoyl)lysine <=> CoA + [Dihydrolipoyllysine-residue succinyltransferase] S-glutaryldihydrolipoyllysine (R02571, EC 2.3.1.61). Catalysed by 2-oxoglutarate dehydrogenase E2 component (dihydrolipoamide succinyltransferase): dlst.
Alternative to steps 5-6: 2-Oxoadipate <=> Glutaryl-CoA. 2-Oxoadipate + CoA + NAD+ <=> Glutaryl-CoA + CO2 + NADH + H+ (R01933, EC 1.2.1.-). Catalysed by dihydrolipoyl dehydrogenase: dld; 2-oxoglutarate dehydrogenase E2 component (dihydrolipoamide succinyltransferase): dlst; 2-oxoadipate dehydrogenase E1 component: dhtkd1.
(7) New starting compound: Enzyme N6-(dihydrolipoyl)lysine <=> Enzyme N6-(lipoyl)lysine. Reaction R07618 (dld), as in step 6 of module M00009.
(8) From the product of step 6: Glutaryl-CoA <=> Crotonoyl-CoA. Glutaryl-CoA + Electron-transferring flavoprotein <=> Crotonoyl-CoA + Reduced electron-transferring flavoprotein + CO2 (R02488, EC 1.3.8.6). Catalysed by glutaryl-CoA dehydrogenase: gcdha (129449954).
(9) Crotonoyl-CoA <=> (S)-3-Hydroxybutanoyl-CoA. Reaction R03026 (echs1, ehhadh, hadhab, hadhaa), as in step 26 of module M00087.
(10) (S)-3-Hydroxybutanoyl-CoA <=> Acetoacetyl-CoA. Reaction R01975 (hadh, ehhadh), as in step 27 of module M00087.

[Methionine salvage pathway (module M00034, complete in this genome)]
(1) L-Methionine <=> S-Adenosyl-L-methionine. Orthophosphate + Diphosphate + S-Adenosyl-L-methionine <=> ATP + L-Methionine + H2O (R00177, EC 2.5.1.6). Catalysed by S-adenosylmethionine synthetase: mat1a (129415883), mat2b (129423139), mat2aa (129447204), mat2al (129447442).
(2) S-Adenosyl-L-methionine <=> S-Adenosylmethioninamine. S-Adenosyl-L-methionine + H+ <=> S-Adenosylmethioninamine + CO2 (R00178, EC 4.1.1.50). Catalysed by S-adenosylmethionine decarboxylase: amd1 (141350519).
(3) S-Adenosylmethioninamine <=> 5'-Methylthioadenosine. S-Adenosylmethioninamine + Putrescine <=> 5'-Methylthioadenosine + Spermidine (R01920, EC 2.5.1.16). Catalysed by spermidine synthase: srm (129430547).
(4) 5'-Methylthioadenosine <=> 5-Methylthio-D-ribose. Reaction R01401. No gene is listed for this step.
(5) 5-Methylthio-D-ribose <=> S-Methyl-5-thio-D-ribose 1-phosphate. Reaction R04143. No gene is listed for this step.
Alternative to steps 4-5: 5'-Methylthioadenosine <=> S-Methyl-5-thio-D-ribose 1-phosphate. 5'-Methylthioadenosine + Orthophosphate <=> Adenine + S-Methyl-5-thio-D-ribose 1-phosphate (R01402, EC 2.4.2.28). Catalysed by 5'-methylthioadenosine phosphorylase: mtap (129444581); purine-nucleoside/S-methyl-5'-thioadenosine phosphorylase / adenosine deaminase: lacc1 (129452201).
(6) S-Methyl-5-thio-D-ribose 1-phosphate <=> S-Methyl-5-thio-D-ribulose 1-phosphate (R04420, EC 5.3.1.23). Catalysed by methylthioribose-1-phosphate isomerase: mri1 (129443922).
(7) S-Methyl-5-thio-D-ribulose 1-phosphate <=> 2,3-Diketo-5-methylthiopentyl-1-phosphate. S-Methyl-5-thio-D-ribulose 1-phosphate <=> 2,3-Diketo-5-methylthiopentyl-1-phosphate + H2O (R07392, EC 4.2.1.109). Catalysed by methylthioribulose-1-phosphate dehydratase: apip (129447507).
(8) 2,3-Diketo-5-methylthiopentyl-1-phosphate <=> 2-Hydroxy-3-keto-5-methylthiopentenyl-1-phosphate. Reaction R07393. No gene is listed for this step.
(9) 2-Hydroxy-3-keto-5-methylthiopentenyl-1-phosphate <=> 1,2-Dihydroxy-5-(methylthio)pent-1-en-3-one. Reaction R07394. No gene is listed for this step.
Alternative to steps 8-9: 2,3-Diketo-5-methylthiopentyl-1-phosphate <=> 1,2-Dihydroxy-5-(methylthio)pent-1-en-3-one. 2,3-Diketo-5-methylthiopentyl-1-phosphate + H2O <=> 1,2-Dihydroxy-5-(methylthio)pent-1-en-3-one + Orthophosphate (R07395, EC 3.1.3.77). Catalysed by enolase-phosphatase E1: enoph1 (129447446).
(10) 1,2-Dihydroxy-5-(methylthio)pent-1-en-3-one <=> 4-Methylthio-2-oxobutanoic acid. 1,2-Dihydroxy-5-(methylthio)pent-1-en-3-one + Oxygen <=> 4-Methylthio-2-oxobutanoic acid + Formate (R07364, EC 1.13.11.54). Catalysed by 1,2-dihydroxy-3-keto-5-methylthiopentene dioxygenase: adi1 (129417030).
(11) 4-Methylthio-2-oxobutanoic acid <=> L-Methionine. 4-Methylthio-2-oxobutanoic acid + L-Glutamate <=> L-Methionine + 2-Oxoglutarate (R07396, EC 2.6.1.5). Catalysed by tyrosine aminotransferase: tat (129419721).

[Leucine degradation, leucine => acetoacetate + acetyl-CoA (module M00036, complete in this genome)]
(1) L-Leucine <=> 4-Methyl-2-oxopentanoate. L-Leucine + 2-Oxoglutarate <=> 4-Methyl-2-oxopentanoate + L-Glutamate (R01090, EC 2.6.1.42). Catalysed by branched-chain amino acid aminotransferase: bcat1 (129432220), bcat2 (129436143).
(2) 4-Methyl-2-oxopentanoate + Enzyme N6-(lipoyl)lysine => [Dihydrolipoyllysine-residue (2-methylpropanoyl)transferase] S-(3-methylbutanoyl)dihydrolipoyllysine. 4-Methyl-2-oxopentanoate + Thiamin diphosphate <=> 3-Methyl-1-hydroxybutyl-ThPP + CO2 (R07601, EC 1.2.4.4). Catalysed by 2-oxoisovalerate dehydrogenase E1 component subunit alpha: bckdha (129419024); 2-oxoisovalerate dehydrogenase E1 component subunit beta: bckdhb (129447929). Then: 3-Methyl-1-hydroxybutyl-ThPP + Enzyme N6-(lipoyl)lysine <=> [Dihydrolipoyllysine-residue (2-methylpropanoyl)transferase] S-(3-methylbutanoyl)dihydrolipoyllysine + Thiamin diphosphate (R07602, EC 1.2.4.4). Catalysed by 2-oxoisovalerate dehydrogenase E1 component subunit alpha: bckdha; 2-oxoisovalerate dehydrogenase E1 component subunit beta: bckdhb.
(3) [Dihydrolipoyllysine-residue (2-methylpropanoyl)transferase] S-(3-methylbutanoyl)dihydrolipoyllysine <=> 3-Methylbutanoyl-CoA + Enzyme N6-(dihydrolipoyl)lysine. 3-Methylbutanoyl-CoA + Enzyme N6-(dihydrolipoyl)lysine <=> CoA + [Dihydrolipoyllysine-residue (2-methylpropanoyl)transferase] S-(3-methylbutanoyl)dihydrolipoyllysine (R04097, EC 2.3.1.168). Catalysed by 2-oxoisovalerate dehydrogenase E2 component (dihydrolipoyl transacylase): dbt (129454097).
(4) Enzyme N6-(dihydrolipoyl)lysine <=> Enzyme N6-(lipoyl)lysine. Reaction R07618 (dld), as in step 6 of module M00009.
(5) From the product of step 3: 3-Methylbutanoyl-CoA <=> 3-Methylcrotonyl-CoA. 3-Methylbutanoyl-CoA + FAD <=> 3-Methylcrotonyl-CoA + FADH2 (R04095, EC 1.3.8.4, 1.3.8.7). Catalysed by acyl-CoA dehydrogenase: acadm; isovaleryl-CoA dehydrogenase: ivd (129417571).
(6) 3-Methylcrotonyl-CoA <=> 3-Methylglutaconyl-CoA. ATP + 3-Methylcrotonyl-CoA + HCO3- <=> ADP + Orthophosphate + 3-Methylglutaconyl-CoA (R04138, EC 6.4.1.4). Catalysed by 3-methylcrotonyl-CoA carboxylase alpha subunit: mccc1 (129454346); 3-methylcrotonyl-CoA carboxylase beta subunit: 129413844, mccc2 (129440619).
(7) 3-Methylglutaconyl-CoA <=> (S)-3-Hydroxy-3-methylglutaryl-CoA. (S)-3-Hydroxy-3-methylglutaryl-CoA <=> 3-Methylglutaconyl-CoA + H2O (R02085, EC 4.2.1.18). Catalysed by methylglutaconyl-CoA hydratase: auh (129447432).
(8) (S)-3-Hydroxy-3-methylglutaryl-CoA <=> Acetoacetate. (S)-3-Hydroxy-3-methylglutaryl-CoA <=> Acetyl-CoA + Acetoacetate (R01360, EC 4.1.3.4). Catalysed by hydroxymethylglutaryl-CoA lyase: hmgcll1 (129416480), hmgcl (129417899).

[Gluconeogenesis, oxaloacetate => fructose-6P (module M00003, complete in this genome)]
(1) Oxaloacetate <=> Phosphoenolpyruvate. GTP + Oxaloacetate <=> GDP + Phosphoenolpyruvate + CO2 (R00431, EC 4.1.1.32). Catalysed by phosphoenolpyruvate carboxykinase (GTP): pck2 (129426093), pck1 (141365773). Alternatively: ITP + Oxaloacetate <=> IDP + Phosphoenolpyruvate + CO2 (R00726, EC 4.1.1.32). Catalysed by phosphoenolpyruvate carboxykinase (GTP): pck2, pck1.
(2) Phosphoenolpyruvate <=> 2-Phospho-D-glycerate. Reaction R00658 (eno3, eno1a, eno1b, eno2, eno4), as in step 9 of module M00001.
(3) 2-Phospho-D-glycerate <=> 3-Phospho-D-glycerate. Reaction R01518 (pgam1a, pgam2, pgam1b, bpgm), as in step 8 of module M00001.
(4) 3-Phospho-D-glycerate <=> 3-Phospho-D-glyceroyl phosphate. Reaction R01512 (pgk1), as in step 7 of module M00001.
(5) 3-Phospho-D-glyceroyl phosphate <=> D-Glyceraldehyde 3-phosphate. Reaction R01061 (gapdh, gapdhs), as in step 6 of module M00001.
(6) D-Glyceraldehyde 3-phosphate <=> Glycerone phosphate. Reaction R01015 (tpi1b, tpi1a), as in step 5 of module M00001.
(7) Glycerone phosphate + D-Glyceraldehyde 3-phosphate <=> D-Fructose 1,6-bisphosphate. Reaction R01068 (aldoab, aldob, aldocb, aldoaa, aldoca), as in step 4 of module M00001.
(8) D-Fructose 1,6-bisphosphate <=> D-Fructose 6-phosphate. D-Fructose 1,6-bisphosphate + H2O <=> D-Fructose 6-phosphate + Orthophosphate (R00762, EC 3.1.3.11). Catalysed by fructose-1,6-bisphosphatase I: fbp1b (129440356), fbp2 (129440634), fbp1a (129440636).

[N-glycan biosynthesis, complex type (module M00075, complete in this genome)]
(1) (GlcNAc)3 (Man)5 (Asn)1 <=> (GlcNAc)3 (Man)3 (Asn)1. G00013 + 2 H2O <=> G00014 + 2 alpha-D-Mannose (R05984, EC 3.2.1.114). Catalysed by alpha-mannosidase II: man2a2 (129434111), man2a1 (129440807).
(2) (GlcNAc)3 (Man)3 (Asn)1 <=> (GlcNAc)4 (Man)3 (Asn)1. UDP-N-acetyl-D-glucosamine + G00014 <=> UDP + G00015 (R05985, EC 2.4.1.143). Catalysed by alpha-1,6-mannosyl-glycoprotein beta-1,2-N-acetylglucosaminyltransferase: si:ch73-91k6.2 (129429379), mgat2 (129429732).
(3) (GlcNAc)4 (Man)3 (Asn)1 <=> (GlcNAc)5 (Man)3 (Asn)1. UDP-N-acetyl-D-glucosamine + G00015 <=> UDP + G00019 (R05986, EC 2.4.1.144). Catalysed by beta-1,4-mannosyl-glycoprotein beta-1,4-N-acetylglucosaminyltransferase: mgat3a (129436480), mgat3b (129450668).
(4) From the product of step 2: (GlcNAc)4 (Man)3 (Asn)1 <=> (GlcNAc)5 (Man)3 (Asn)1. UDP-N-acetyl-D-glucosamine + G00015 <=> UDP + G00020 (R05987, EC 2.4.1.145). Catalysed by alpha-1,3-mannosylglycoprotein beta-1,4-N-acetylglucosaminyltransferase A/B: 129422406, mgat4b (129422951), mgat4a (129451709).
(5) (GlcNAc)5 (Man)3 (Asn)1 <=> (GlcNAc)6 (Man)3 (Asn)1. UDP-N-acetyl-D-glucosamine + G00020 <=> UDP + G00021 (R05991, EC 2.4.1.155). Catalysed by alpha-1,3(6)-mannosylglycoprotein beta-1,6-N-acetyl-glucosaminyltransferase: mgat5 (129454019); mannosyl alpha-1,6-glycoprotein beta-1,6-N-acetyl-glucosaminyltransferase, isozyme B: mgat5b (129427380).
(6) (GlcNAc)6 (Man)3 (Asn)1 <=> (GlcNAc)7 (Man)3 (Asn)1. UDP-N-acetyl-D-glucosamine + G00021 <=> UDP + G00022 (R05992, EC 2.4.1.201). Catalysed by alpha-1,3-mannosylglycoprotein beta-1,4-N-acetylglucosaminyltransferase C: mgat4c (129418898), 129431328.
(7) From the product of step 2: (GlcNAc)4 (Man)3 (Asn)1 <=> Core fucose. GDP-L-fucose + G00015 <=> GDP + Core fucose (R05988, EC 2.4.1.68). Catalysed by glycoprotein 6-alpha-L-fucosyltransferase: fut8a (129417332), fut8b (129429766), 141349049.
(8) Core fucose <=> (Gal)2 (GlcNAc)4 (LFuc)1 (Man)3 (Asn)1. 2 UDP-D-galactose + Core fucose <=> 2 UDP + G00017 (R05989, EC 2.4.1.38). Catalysed by beta-1,4-galactosyltransferase 1: b4galt1l (129422271), b4galt1 (129444864); beta-1,4-galactosyltransferase 2: b4galt2 (129442028); beta-1,4-galactosyltransferase 3: b4galt3 (129431398), 129448542.
